Phosphatidylcholine Biosynthesis PC(22:2(13Z,16Z)/18:3(6Z,9Z,12Z)) (SMP0014862, PW015733)

Organism: Homo sapiens
Category: Metabolite Pathway / Metabolic

Summary:
Phosphatidylcholines (PC) are a class of phospholipids that incorporate a phosphocholine headgroup into a diacylglycerol backbone. They are the most abundant phospholipid in eukaryotic cell membranes and has both structural and signalling roles. In eukaryotes, there exist two phosphatidylcholine biosynthesis pathways: the Kennedy pathway and the methylation pathway. The Kennedy pathway begins with the direct phosphorylation of free choline into phosphocholine followed by conversion into CDP-choline and subsequently phosphatidylcholine. It is the major synthesis route in animals. The methylation pathway involves the 3 successive methylations of phosphatidylethanolamine to form phosphatidylcholine. The first reaction of the Kennedy pathway involves the cytosol-localized enzyme choline/ethanolamine kinase catalyzing the conversion of choline into phosphocholine. Second, choline-phosphate cytidylyltransferase, localized to the endoplasmic reticulum membrane, catalyzes the conversion of phosphocholine to CDP-choline. Last, choline/ethanolaminephosphotransferase catalyzes phosphatidylcholine biosynthesis from CDP-choline. It requires either magnesium or manganese ions as cofactors. A parallel Kennedy pathway forms phosphatidylethanolamine from ethanolamine - the only difference being a different enzyme, ethanolamine-phosphate cytidylyltransferase, catalyzing the second step. Phosphatidylethanolamine is also synthesized from phosphatidylserine in the mitochondrial membrane by phosphatidylserine decarboxylase. Phosphatidylethanolamine funnels into the methylation pathway in which phosphatidylethanolamine N-methyltransferase (PEMT) then catalyzes three sequential N-methylation steps to convert phosphatidylethanolamine to phosphatidylcholine. PEMT uses S-adenosyl-L-methionine as a methyl donor.

Reactions and transport:
1. Ethanolamine + Adenosine triphosphate => Adenosine diphosphate + Hydrogen Ion + O-Phosphoethanolamine; catalyst: Choline kinase alpha (CHKA); EC 2.7.1.82
2. Cytidine triphosphate + O-Phosphoethanolamine => CDP-Ethanolamine + Pyrophosphate; catalyst: Ethanolamine-phosphate cytidylyltransferase (PCYT2); EC 2.7.7.14
3. CDP-Ethanolamine + DG(22:2(13Z,16Z)/18:3(6Z,9Z,12Z)/0:0) => Cytidine monophosphate + PE(22:2(13Z,16Z)/18:3(6Z,9Z,12Z)); catalyst: Choline/ethanolaminephosphotransferase 1 (CEPT1)
4. S-Adenosylmethionine + PE(22:2(13Z,16Z)/18:3(6Z,9Z,12Z)) => S-Adenosylhomocysteine + PE-NMe(22:2(13Z,16Z)/18:3(6Z,9Z,12Z)); catalyst: Phosphatidylethanolamine N-methyltransferase (PEMT)
5. PE-NMe(22:2(13Z,16Z)/18:3(6Z,9Z,12Z)) + S-Adenosylmethionine => S-Adenosylhomocysteine + PE-NMe2(22:2(13Z,16Z)/18:3(6Z,9Z,12Z)); catalyst: Phosphatidylethanolamine N-methyltransferase (PEMT); EC 2.1.1.71
6. PE-NMe2(22:2(13Z,16Z)/18:3(6Z,9Z,12Z)) + S-Adenosylmethionine => S-Adenosylhomocysteine + PC(22:2(13Z,16Z)/18:3(6Z,9Z,12Z)); catalyst: Phosphatidylethanolamine N-methyltransferase (PEMT); EC 2.1.1.71
7. Choline + Adenosine triphosphate => Adenosine diphosphate + Phosphorylcholine; catalyst: Choline kinase alpha (CHKA)
8. Cytidine triphosphate + Phosphorylcholine => CDP-Choline + Pyrophosphate; catalyst: Choline-phosphate cytidylyltransferase A (PCYT1A); EC 2.7.7.15
9. CDP-Choline + DG(22:2(13Z,16Z)/18:3(6Z,9Z,12Z)/0:0) => Cytidine monophosphate + Hydrogen Ion + PC(22:2(13Z,16Z)/18:3(6Z,9Z,12Z)); catalyst: Choline/ethanolaminephosphotransferase 1 (CEPT1)
10. PS(22:2(13Z,16Z)/18:3(6Z,9Z,12Z)) => Carbon dioxide + PE(22:2(13Z,16Z)/18:3(6Z,9Z,12Z)); catalyst: Phosphatidylserine decarboxylase proenzyme (PISD)

Proteins:
Phosphatidylethanolamine N-methyltransferase (PEMT, Q9UBM1); Phosphatidylserine decarboxylase proenzyme (PISD, Q9UG56); Ethanolamine-phosphate cytidylyltransferase (PCYT2, Q99447); Choline/ethanolaminephosphotransferase 1 (CEPT1, Q9Y6K0); Choline kinase alpha (CHKA, P35790); Choline-phosphate cytidylyltransferase A (PCYT1A, P49585)

Metabolites:
Adenosine diphosphate; Adenosine triphosphate; CDP-Choline; CDP-Ethanolamine; Carbon dioxide; Choline; Cytidine monophosphate; Cytidine triphosphate; DG(22:2(13Z,16Z)/18:3(6Z,9Z,12Z)/0:0); Ethanolamine; Hydrogen Ion; O-Phosphoethanolamine; PC(22:2(13Z,16Z)/18:3(6Z,9Z,12Z)); PE(22:2(13Z,16Z)/18:3(6Z,9Z,12Z)); PE-NMe(22:2(13Z,16Z)/18:3(6Z,9Z,12Z)); PE-NMe2(22:2(13Z,16Z)/18:3(6Z,9Z,12Z)); PS(22:2(13Z,16Z)/18:3(6Z,9Z,12Z)); Phosphorylcholine; Pyrophosphate; S-Adenosylhomocysteine; S-Adenosylmethionine

References:
PMID 19915674, PMID 22791820, PMID 10893425, PMID 24387990, PMID 24387991, PMID 7918629, PMID 9083101, PMID 14702039